Gut microbiome atlas model msp_0521: D-Alanine metabolism
Organism: [Ruminococcaceae] bacterium CIM:MAG 1403 (metagenomic species pangenome msp_0521)
3 reactions.
The model file names no subsystems; reactions are grouped by the subsystem or pathway that their identifiers have in BiGG, VMH, KEGG or MetaCyc, so a group may be only a fragment of its pathway.

1. L-Alanine racemase (rxn00283), EC 5.1.1.1
   L-Alanine ⇌ D-Alanine  (cytosol)

2. D-Alanine:2-oxoglutarate aminotransferase (rxn00849), EC 2.6.1.21
   2-Oxoglutarate + D-Alanine ⇌ Pyruvate + D-Glutamate  (cytosol)

3. D-AlanineD-Alanine ligase (ADP-forming) (rxn00851), EC 6.3.2.4
   ATP + 2 D-Alanine → ADP + Phosphate + H+ + Ala-Ala  (cytosol)